One subsystem of blankName (saracardoso/Metabolic_Models), a genome-scale metabolic model of Homo sapiens: 40 reactions and 81 genes.

1. MAR03905, EC 1.1.1.1, 1.1.1.71
   ethanol + NAD+ -> acetaldehyde + H+ + NADH  (cytosol)
   Genes: ADHFE1 or ADH6 or PTGR3 or ADH1A or ADH7 or ADH1B or ADH5 or ADH4 or ADH1C
   Evidence: PMID 10868354, 12491384, 12818203, 14674758, 15289102, 15299346, 15327949, 15682493, 15713978 Closed in the default model.

2. MAR04283, EC 1.2.1.5
   acetaldehyde + H2O + NADP+ -> acetate + 2 H+ + NADPH  (cytosol)
   Genes: ALDH3B1 or ALDH3A1 or ALDH3B2 or ALDH1A3
   Evidence: PMID 16411662, 2060039, 7779080, 8155713, 8605195, 9228057 Closed in the default model.

3. MAR04097, EC 6.2.1.1
   acetate + ATP + CoA -> acetyl-CoA + AMP + PPi  (cytosol)
   Genes: ACSS2
   Evidence: PMID 10843999, 11150295, 2884217, 4737256, 5995 Closed in the default model.

4. MAR04133, EC 6.2.1.1
   acetate + ATP + H+ -> acetyl adenylate + PPi  (cytosol)
   Genes: ACSS2
   Evidence: PMID 10843999, 14086739, 238571, 2901103 Closed in the default model.

5. MAR04108, EC 6.2.1.1
   acetyl adenylate + CoA -> acetyl-CoA + AMP + H+  (cytosol)
   Genes: ACSS2
   Evidence: PMID 10843999, 14086739, 238571, 2901103 Closed in the default model.

6. MAR03907, EC 1.1.1.2
   ethanol + NADP+ -> acetaldehyde + H+ + NADPH  (cytosol)
   Genes: AKR1A1

7. MAR04137, EC 1.2.4.1, 2.3.1.12, 1.8.1.4, 1.2.1.51
   CoA + NAD+ + pyruvate -> acetyl-CoA + CO2 + NADH  (mitochondria)
   Genes: DLD and PDHX and (PDHA1 or PDHA2) and DLAT and PDHB
   Evidence: PMID 11079566, 2643922, 8548923, 2249846

8. MAR04281, EC 1.1.1.27
   H+ + NADH + pyruvate <-> L-lactate + NAD+  (peroxisome)
   Genes: LDHB or LDHA or UEVLD or LDHC or LDHAL6A or LDHAL6B
   Evidence: PMID 12042361, 17045662, 7449128, 9927705

9. MAR08357, EC 1.2.1.3
   acetaldehyde + H2O + NAD+ -> acetate + 2 H+ + NADH  (mitochondria)
   Genes: ALDH3A2 or ALDH2 or ALDH1B1 or ALDH9A1 or ALDH7A1 Closed in the default model.

10. MAR04099, EC 6.2.1.1
   acetate + ATP + CoA -> acetyl-CoA + AMP + PPi  (mitochondria)
   Genes: ACSS3 or ACSS1
   Evidence: PMID 10843999, 11150295, 2884217, 4737256, 5995 Closed in the default model.

11. MAR04360, EC 1.2.1.49
   H2O + methylglyoxal + NADP+ -> 2 H+ + NADPH + pyruvate  (cytosol)
   Genes: PTGR3
   Evidence: PMID 20958, 4383524, 4391087, 6014, 7107625, 7107626, 7144586, 7763257, 7993370

12. MAR04388, EC 1.1.1.27
   H+ + NADH + pyruvate <-> L-lactate + NAD+  (cytosol)
   Genes: LDHB or LDHA or UEVLD or LDHC or LDHAL6A or LDHAL6B
   Evidence: PMID 12042361, 17045662, 7449128, 9927705

13. MAR04363, EC 4.2.1.11
   2-phospho-D-glycerate <-> H2O + PEP  (cytosol)
   Genes: ENO1 or ENO3 or ENO2
   Evidence: PMID 3536714, 7357031

14. MAR04358, EC 2.7.1.40
   ADP + H+ + PEP -> ATP + pyruvate  (cytosol)
   Genes: PKM or TMEM54 or PKLR or HCN3
   Evidence: PMID 1009117, 7154942 Closed in the default model.

15. MAR04365, EC 5.4.2.11
   2-phospho-D-glycerate <-> 3-phospho-D-glycerate  (cytosol)
   Genes: PGAM2 or PGAM1 or BPGM or PGAM4
   Evidence: PMID 2840859, 6322090, 9688259

16. MAR04368, EC 2.7.2.3
   1,3-bisphospho-D-glycerate + ADP -> 3-phospho-D-glycerate + ATP  (cytosol)
   Genes: CRISP3 or PGK1 or MIA3 or PGK2
   Evidence: PMID 367367, 4203909 Closed in the default model.

17. MAR04370, EC 3.6.1.7
   1,3-bisphospho-D-glycerate + H2O -> 3-phospho-D-glycerate + H+ + Pi  (cytosol)
   Genes: ACYP1 or ACYP2

18. MAR04371, EC 5.4.2.1, 5.4.2.4
   1,3-bisphospho-D-glycerate -> 2,3-bisphospho-D-glycerate + H+  (cytosol)
   Genes: PGAM2 or PGAM1 or BPGM or PGAM4

19. MAR04372, EC 3.1.3.13
   2,3-bisphospho-D-glycerate + H2O -> 3-phospho-D-glycerate + Pi  (cytosol)
   Genes: BPGM Closed in the default model.

20. MAR04373, EC 1.2.1.12
   1,3-bisphospho-D-glycerate + H+ + NADH <-> GAP + NAD+ + Pi  (cytosol)
   Genes: GAPDHS or GAPDH
   Evidence: PMID 12027953, 14993695, 3370218, 7144574

21. MAR04375, EC 4.1.2.13
   DHAP + GAP -> fructose-1,6-bisphosphate  (cytosol)
   Genes: ALDOC or ALDOB or ALDOA or LOC112694756
   Evidence: PMID 10641038, 10797566, 12417303, 12676688, 1392515, 2752067 Closed in the default model.

22. MAR04377, EC 3.1.3.11
   fructose-1,6-bisphosphate + H2O -> fructose-6-phosphate + Pi  (cytosol)
   Genes: FBP2 or FBP1
   Evidence: PMID 15295071, 214743, 3032541 Closed in the default model.

23. MAR04379, EC 2.7.1.11
   ATP + fructose-6-phosphate -> ADP + fructose-1,6-bisphosphate + H+  (cytosol)
   Genes: PFKP or PFKL or PFKM
   Evidence: PMID 12049998, 5667967 Closed in the default model.

24. MAR04301, EC 2.7.1.11
   fructose-6-phosphate + UTP -> fructose-1,6-bisphosphate + H+ + UDP  (cytosol)
   Genes: PFKP or PFKL or PFKM or CFAP410
   Evidence: PMID 11945275, 4276999 Closed in the default model.

25. MAR04381, EC 5.3.1.9
   fructose-6-phosphate <-> glucose-6-phosphate  (cytosol)
   Genes: GPI
   Evidence: PMID 2272676, 2843500

26. MAR07748, EC 5.3.1.9
   beta-D-glucose-6-phosphate <-> glucose-6-phosphate  (cytosol)
   Genes: GPI

27. MAR07749, EC 5.3.1.9
   beta-D-glucose-6-phosphate <-> fructose-6-phosphate  (cytosol)
   Genes: GPI

28. MAR04391, EC 5.3.1.1
   DHAP <-> GAP  (cytosol)
   Genes: TPI1
   Evidence: PMID 1168838, 15262334, 15522269, 1959537, 2339591

29. MAR04396, EC 5.4.2.2, 5.4.2.5, 5.4.2.6, 5.2.2.2
   glucose-1-phosphate -> glucose-6-phosphate  (cytosol)
   Genes: PGM1 or PGM5 or PGM2
   Evidence: PMID 600270 Closed in the default model.

30. MAR04521, EC 3.1.3.9
   glucose-6-phosphate + H2O -> glucose + Pi  (endoplasmic reticulum)
   Genes: G6PC1 or G6PC3 or G6PC2
   Evidence: PMID 12101013, 12485600, 1662952, 6291517, 6321405, 6935637 Closed in the default model.

31. MAR06410, EC 1.2.4.1
   H+ + lipoamide + pyruvate -> CO2 + S-acetyldihydrolipoamide  (mitochondria)
   Genes: (PDHA1 and PDHB) or (PDHA2 and PDHB)
   Evidence: PMID 18032470, 2323578, 2748588 Closed in the default model.

32. MAR06412, EC 2.3.1.12
   CoA + S-acetyldihydrolipoamide -> acetyl-CoA + dihydrolipoamide  (mitochondria)
   Genes: (DLD and PDHA1 and DLAT and PDHB) or (DLD and DLAT and PDHA2 and PDHB)
   Evidence: PMID 12108679, 14741190 Closed in the default model.

33. MAR07745, EC 5.1.3.3
   beta-D-glucose <-> glucose  (cytosol)
   Genes: GALM

34. MAR04394, EC 2.7.1.1, 2.7.1.2, 2.7.1.147
   ATP + glucose -> ADP + glucose-6-phosphate + H+  (cytosol)
   Genes: GCK or HKDC1 or HK1 or ADPGK or HK2 or HK3
   Evidence: PMID 16906315, 7061426, 7150652, 8717435 Closed in the default model.

35. MAR07746, EC 2.7.1.1, 2.7.1.2
   ATP + beta-D-glucose -> ADP + beta-D-glucose-6-phosphate + H+  (cytosol)
   Genes: GCK or HKDC1 or HK1 or HK2 or HK3 Closed in the default model.

36. MAR07747, EC 2.7.1.147
   ADP + beta-D-glucose -> AMP + beta-D-glucose-6-phosphate + H+  (cytosol)
   Genes: ADPGK

37. MAR08360, EC 1.11.1.6
   ethanol + H2O2 -> acetaldehyde + 2 H2O  (peroxisome)
   Genes: CAT

38. MAR08757
   ethanol + H+ + NADPH + O2 -> acetaldehyde + 2 H2O + NADP+  (cytosol)
   Genes: CYP2E1 Closed in the default model.

39. Glycerol-3-Phosphate Dehydrogenase (FAD), Mitochondrial, EC 1.1.99.5
   FAD [mitochondria] + sn-glycerol-3-phosphate [cytosol] -> DHAP [cytosol] + FADH2 [mitochondria]
   Genes: GPD2
   Evidence: PMID 11385633, 8549872 Closed in the default model.

40. MAR04355, EC 4.1.2.13
   DHAP + erythrose-4-phosphate -> sedoheptulose-1,7-bisphosphate  (cytosol)
   Genes: ALDOC or ALDOB or ALDOA or LOC112694756
   Evidence: PMID 10214945, 2198022, 4052378, 4084320, 6952783

Subsystem: Glycolysis / Gluconeogenesis